Automatically generated from KEGG database (eljungqvist/eciGEL): Pantothenate and CoA biosynthesis
Organism: an organism or community that the file does not name
16 reactions and 8 genes.

1. ATP:dephospho-CoA 3'-phosphotransferase (reversible), EC 2.7.1.24
   ADP + CoA + H+ + 13.2765 prot_AKU26026.1 → ATP + Dephospho-CoA  (cytosol)
   Genes: IB49_05525
   Note: Included by getKEGGModelForOrganism (using HMMs)

2. ATP:dephospho-CoA 3'-phosphotransferase, EC 2.7.1.24
   ATP + Dephospho-CoA + 14.2188 prot_AKU26026.1 → ADP + CoA + H+  (cytosol)
   Genes: IB49_05525
   Note: Included by getKEGGModelForOrganism (using HMMs)

3. ATP:pantetheine-4'-phosphate adenylyltransferase (reversible), EC 2.7.7.3
   Diphosphate + Dephospho-CoA + 0.0923774 prot_AKU27609.1 → ATP + H+ + Pantetheine 4'-phosphate  (cytosol)
   Genes: IB49_15775
   Note: Included by getKEGGModelForOrganism (using HMMs)

4. ATP:pantetheine-4'-phosphate adenylyltransferase, EC 2.7.7.3
   ATP + H+ + Pantetheine 4'-phosphate + 0.149806 prot_AKU27609.1 → Diphosphate + Dephospho-CoA  (cytosol)
   Genes: IB49_15775
   Note: Included by getKEGGModelForOrganism (using HMMs)

5. Dephospho-CoA nucleotidohydrolase, EC 3.6.1.9
   H2O + Dephospho-CoA + 923.217 prot_AKU26799.1 → AMP + 2 H+ + Pantetheine 4'-phosphate  (cytosol)
   Genes: IB49_10460
   Note: Included by getKEGGModelForOrganism (using HMMs)

6. ATP:pantothenate 4'-phosphotransferase, EC 2.7.1.33, 2.7.1.34
   ATP + Pantetheine + 0.480356 prot_AKU26810.1 → ADP + H+ + Pantetheine 4'-phosphate  (cytosol)
   Genes: IB49_10535
   Note: Included by getKEGGModelForOrganism (using HMMs)

7. ATP:pantothenate 4'-phosphotransferase, EC 2.7.1.33
   ATP + Pantothenate + 0.192217 prot_AKU26810.1 → ADP + H+ + D-4'-Phosphopantothenate  (cytosol)
   Genes: IB49_10535
   Note: Included by getKEGGModelForOrganism (using HMMs)

8. (R)-4-phosphopantothenate:L-cysteine ligase
   CTP + L-Cysteine + D-4'-Phosphopantothenate + 0.266336 prot_Pseudoprot7 → Diphosphate + CMP + H+ + (R)-4'-Phosphopantothenoyl-L-cysteine  (cytosol)
   Genes: IB49_16075

9. N-[(R)-4-Phosphopantothenoyl]-L-cysteine carboxy-lyase
   H+ + (R)-4'-Phosphopantothenoyl-L-cysteine + 38.7806 prot_Pseudoprot7 → CO2 + Pantetheine 4'-phosphate  (cytosol)
   Genes: IB49_16075

10. ATP:pantothenate 4'-phosphotransferase, EC 2.7.1.33
   ATP + N-((R)-Pantothenoyl)-L-cysteine + 9.64364 prot_AKU26810.1 → ADP + H+ + (R)-4'-Phosphopantothenoyl-L-cysteine  (cytosol)
   Genes: IB49_10535
   Note: Included by getKEGGModelForOrganism (using HMMs)

11. 5,10-Methylenetetrahydrofolate:3-methyl-2-oxobutanoate hydroxymethyltransferase, EC 2.1.2.11
   H2O + 3-Methyl-2-oxobutanoic acid + 5,10-Methylenetetrahydrofolate + 1.03041 prot_AKU25548.1 → Tetrahydrofolate + 2-Dehydropantoate  (cytosol)
   Genes: IB49_02660
   Note: Included by getKEGGModelForOrganism (using HMMs)

12. 5,10-Methylenetetrahydrofolate:3-methyl-2-oxobutanoate hydroxymethyltransferase (reversible), EC 2.1.2.11
   Tetrahydrofolate + 2-Dehydropantoate + 0.000962341 prot_AKU25548.1 → H2O + 3-Methyl-2-oxobutanoic acid + 5,10-Methylenetetrahydrofolate  (cytosol)
   Genes: IB49_02660
   Note: Included by getKEGGModelForOrganism (using HMMs)

13. (R)-Pantoate:NADP+ 2-oxidoreductase (reversible)
   NADPH + H+ + 2-Dehydropantoate + 0.0938868 prot_Pseudoprot6 → NADP+ + (R)-Pantoate  (cytosol)
   Genes: IB49_13335

14. (R)-Pantoate:NADP+ 2-oxidoreductase
   NADP+ + (R)-Pantoate + 1.20351 prot_Pseudoprot6 → NADPH + H+ + 2-Dehydropantoate  (cytosol)
   Genes: IB49_13335

15. (R)-2,3-dihydroxy-3-methylbutanoate:NADP+ oxidoreductase (isomerizing), EC 1.1.1.86, 1.1.1.383
   NADPH + H+ + (S)-2-Acetolactate + 0.013469 prot_AKU25961.1 → NADP+ + (R)-2,3-Dihydroxy-3-methylbutanoate  (cytosol)
   Genes: IB49_05175
   Note: Included by getKEGGModelForOrganism (using HMMs)

16. (R)-2,3-dihydroxy-3-methylbutanoate:NADP+ oxidoreductase (isomerizing) (reversible), EC 1.1.1.86, 1.1.1.383
   NADP+ + (R)-2,3-Dihydroxy-3-methylbutanoate + 9.65955 prot_AKU25961.1 → NADPH + H+ + (S)-2-Acetolactate  (cytosol)
   Genes: IB49_05175
   Note: Included by getKEGGModelForOrganism (using HMMs)